EMBL GEMs Gardnerella vaginalis 409 05: Exchange and demand reactions
Organism: Gardnerella vaginalis 409 05
91 reactions.

Boundary reactions, extracellular space, both ways: D-Glucose; H2O; Meso-2,6-Diaminoheptanedioate; H+; 2-Oxobutanoate; L-Leucine; 3-Oxoadipate; 4-Aminobenzoate; Chloride; Dextrin; Starch; L-Arabinose; Acetaldehyde; Acetate; Phosphate; Riboflavin; Inosine; Ammonium; Adenine; L-Cysteine; D-Alanine; L-Glutamine; Glycine; L-Serine; L-Threonine; L-Arginine; Allantoin; Cys-Gly; Maltose; Maltotriose; Starch n=1200 repeat units (300 repeat units amylose, 900 repeat units amylopectin, corresponds to potatoe starch); Amylose (n=300 repeat units, alpha-1,4-glc); L-Lysine; Potassium; Benzoate; Calcium; Magnesium; Mn2+; Co2+; Zinc; Succinate; CMP; CO2; Coenzyme A; Cytosine; Cu2+; O2; L-Cystathionine; L-Glutamate; Deoxyribose; D-Serine; Ethanesulfonate; Fe2+; Folate; Glycerol 3-phosphate; D-Glyceraldehyde; Glycolate; Glycogen (n=1500 repeat units) (glc alpha 1,4/6 glc); Glycogen; Glycerol; Guanine; Carbonic acid; Hydrogen sulfide; L-Histidine; 4-Hydroxyphenylacetate; Hypoxanthine; Hexanoate (n-C6:0); Indole 3 acetaldehyde; L-Isoleucine; Myo-Inositol; L-Lactate; D-Mannose 1-phosphate; D-Mannose 6-phosphate; Undecaprenyl-diphospho-N-acetylmuramoyl-(N-acetylglucosamine)-L-ala-D-glu-meso-2,6-diaminopimeloyl-D-ala-D-ala; Nitrite; N Ribosylnicotinamide C11H15N2O5; Nitrate; Undecaprenyl diphosphate galactose-rhamnose-mannose-abequose-acetyl; (R)-Pantothenate; Propanal; O-Phospho-L-serine; Pullulan (n=1200 repeat units, alpha-1,4 and alph-1,6 bounds); Sulfate; L-Tryptophan; L-Valine; D-Ribose; Sucrose; Uracil; Xanthosine.
Boundary reactions, cytosol, leaves the system: 4-Hydroxy-benzyl alcohol; (2R,4S)-2-methyl-2,3,3,4-tetrahydroxytetrahydrofuran.